AGORA2 Escherichia coli 99 1805: Pentose and glucuronate interconversions
Organism: Escherichia coli 99 1805
27 reactions and 43 genes.

reaction | equation | compartment | EC | gene rule | PMID
arabinose-5-phosphate isomerase | D-ribulose 5-phosphate(2-) ⇌ D-Arabinose 5-phosphate | cytosol | 5.3.1.13 | BC69_RS19005 or BC69_RS17215 | -
L-Arabitol:NAD+ 1-oxidoreductase | L-arabinitol + NAD+ ⇌ L-arabinose + H+ + NADH | cytosol | - | WP_001186359.1 | -
L-arabinitol:NADP oxidoreductase | L-arabinitol + NADP+ ⇌ L-arabinose + H+ + NADPH | cytosol | 1.1.1.21 | WP_001186359.1 | -
L-arabinose isomerase | L-arabinose ⇌ L-Ribulose | cytosol | 5.3.1.4 | (BC69_RS00770 or WP_000151715.1) or (WP_001170658.1 or BC69_RS12670 or BC69_RS10040) | -
altronate hydrolase | D-Altronate → 2-Dehydro-3-deoxy-D-gluconate + H2O | cytosol | 4.2.1.7 | WP_001199352.1 or BC69_RS18470 | -
2-dehydro-3-deoxygluconokinase | 2-Dehydro-3-deoxy-D-gluconate + ATP → 2-Dehydro-3-deoxy-D-gluconate 6-phosphate + ADP + H+ | cytosol | 2.7.1.178, 2.7.1.45 | BC69_RS20795 | -
2-deoxy-D-gluconate 3-dehydrogenase | 2-Dehydro-3-deoxy-D-gluconate + NAD+ ⇌ 2,5-Diketo-3-deoxy-D-gluconate + H+ + NADH | cytosol | - | BC69_RS17210 or WP_000603526.1 | -
2-deoxy-D-gluconate 3-dehydrogenase | 2-Deoxy-D-gluconate + NAD+ ⇌ 3-Dehydro-2-deoxy-D-gluconate + H+ + NADH | cytosol | - | WP_000603526.1 or BC69_RS17210 | -
D ribose aldose ketose isomerase | D-ribose ⇌ D-ribulose | cytosol | - | BC69_RS08425 | -
L-Galactono-1,4-lactone:oxygen 3-oxidoreductase | L-Galactono-1,4-lactone + O2 ⇌ L-ascorbate + Hydrogen peroxide + H+ | cytosol | - | WP_000853959.1 | -
D-Galactono-1,4-lactone hydroxyacylhydrolase | gamma-D-Galactonolactone + H2O ⇌ D-Galactonate + H+ | cytosol | - | WP_000635541.1 | -
ATP:D-galacturonate 1-phosphotransferase | ATP + D-Galacturonate ⇌ ADP + D-Galacturonate 1-phosphate | cytosol | - | WP_001295424.1 | -
glucuronate isomerase (D-glucuronate) | D-glucuronate ⇌ D-Fructuronate | cytosol | 5.3.1.12 | WP_000187445.1 or BC69_RS18475 | -
Mannonate oxidoreductase | D-Mannonate + NAD+ ⇌ D-Fructuronate + H+ + NADH | cytosol | 1.1.1.57 | (BC69_RS09670 or BC69_RS25260) or WP_000208194.1 | -
glucuronate isomerase (D-galacturonate) | D-Galacturonate ⇌ D-Tagaturonate | cytosol | 5.3.1.12 | BC69_RS18475 or WP_000187445.1 | -
tagaturonate reductase | D-Altronate + NAD+ ⇌ H+ + NADH + D-Tagaturonate | cytosol | 1.1.1.58 | WP_000854633.1 or BC69_RS09545 | -
3-keto-L-gulonate 6-phosphate decarboxylase | 3-keto-L-gulonate-6-phosphate + H+ → CO2 + L-Xylulose 5-phosphate | cytosol | 4.1.1.85 | BC69_RS24725 | -
L-ribulose-5-phosphate 3-epimerase | L-Ribulose 5-phosphate ⇌ L-Xylulose 5-phosphate | cytosol | 5.1.3.22, 5.-.-.- | 1005436.3.3875_38.peg or 1005436.3.4823_37.peg | -
lacaldehyde reductase (R-propane-1,2-diol forming) | H+ + (R)-lactaldehyde + NADH ⇌ (R)-propane-1,2-diol + NAD+ | cytosol | 1.1.1.77 | WP_000013588.1 or BC69_RS16990 | -
Lacaldehyde reductase (R-propane-1,2-diol forming), NADPH | H+ + (R)-lactaldehyde + NADPH ⇌ (R)-propane-1,2-diol + NADP+ | cytosol | 1.1.1.21 | WP_001186359.1 | -
D-mannonate hydrolyase | D-Mannonate → 2-Dehydro-3-deoxy-D-gluconate + H2O | cytosol | 4.2.1.8 | BC69_RS25255 or WP_000438581.1 | -
ATP:D-ribulose-5-phosphate 1-phosphotransferase | ATP + D-ribulose 5-phosphate(2-) ⇌ ADP + H+ + D-Ribulose 1,5-bisphosphate | cytosol | 2.7.1.19 | WP_001274677.1 or BC69_RS25640 | -
L-ribulose-phosphate 4-epimerase | L-Ribulose 5-phosphate ⇌ D-xylulose 5-phosphate(2-) | cytosol | 5.1.3.4 | BC69_RS00765 or WP_000888654.1 | -
Rhamnulokinase | ATP + L-xylulose ⇌ ADP + H+ + L-Xylulose 1-phosphate | cytosol | 2.7.1.5 | BC69_RS23100 or WP_000144081.1 | -
UDP-glucose 4,6-hydro-lyase (UDP-4-dehydro-6-deoxy-D-glucose-forming) | UDPglucose ⇌ H2O + UDP-4-dehydro-6-deoxy-D-glucose | cytosol | - | WP_000438581.1 or BC69_RS25255 | -
UDPglucoseNAD+ oxidoreductase | H2O + 2 NAD+ + UDPglucose ⇌ 3 H+ + 2 NADH + UDP-D-glucuronate | cytosol | 1.1.1.22 | BC69_RS12575 or WP_000704871.1 | -
xylose isomerase | aldehydo-D-xylose ⇌ D-xylulose | cytosol | 5.3.1.5 | (BC69_RS21035 or WP_001149589.1) or (BC69_RS23775 or WP_000789986.1) | -